One subsystem of Abditibacteriota (hariszaf/metabolic_toy_model), a genome-scale metabolic model of an organism or community that the file does not name: 3 reactions and 1 gene.
The model file names no subsystems; reactions are grouped by the subsystem or pathway that their identifiers have in BiGG, VMH, KEGG or MetaCyc, so a group may be only a fragment of its pathway.

- 2-Oxoglutarate + L-Isoleucine ⇌ L-Glutamate + 3MOP in the cytosol. L-Isoleucine:2-oxoglutarate aminotransferase (EC 2.6.1.42), encoded by ENSB:4oWI5Jme6UjeG_i.
- 2-Oxoglutarate + L-Valine ⇌ L-Glutamate + 3-Methyl-2-oxobutanoate in the cytosol. L-Valine:2-oxoglutarate aminotransferase (EC 2.6.1.42, 2.6.1.6), encoded by ENSB:4oWI5Jme6UjeG_i.
- 2-Oxoglutarate + L-Leucine ⇌ L-Glutamate + 4MOP in the cytosol. L-Leucine:2-oxoglutarate aminotransferase (EC 2.6.1.42, 2.6.1.6, 2.6.1.67), encoded by ENSB:4oWI5Jme6UjeG_i.

Subsystem: Valine, leucine and isoleucine degradation